Glycolysis / Gluconeogenesis in Clostridium senegalense JC122 type strain JC122
Subsystem of EMBL GEMs Clostridium senegalense JC122 type strain JC122, a genome-scale metabolic model of Clostridium senegalense JC122 type strain JC122. It holds 15 reactions and 21 genes.
The model file names no subsystems; reactions are grouped by the subsystem or pathway that their identifiers have in BiGG, VMH, KEGG or MetaCyc, so a group may be only a fragment of its pathway.

1. Enolase (ENO), EC 4.2.1.11
   D-Glycerate 2-phosphate <=> H2O + Phosphoenolpyruvate  (cytosol)
   Genes: WP_010294244.1

2. Pyruvate kinase (PYK), EC 2.7.1.40
   ADP + H+ + Phosphoenolpyruvate => ATP + Pyruvate  (cytosol)
   Genes: WP_010294642.1

3. L-lactate dehydrogenase (LDH_L), EC 1.1.1.27
   L-Lactate + Nicotinamide adenine dinucleotide <=> H+ + Nicotinamide adenine dinucleotide - reduced + Pyruvate  (cytosol)
   Genes: WP_010296498.1 or WP_010298993.1

4. Glucose 6 phosphate isomerase (G6PI3), EC 5.3.1.9
   Beta D glucose 6 phosphate <=> D-Fructose 6-phosphate  (cytosol)

5. Phosphofructokinase (PFK), EC 2.7.1.11
   ATP + D-Fructose 6-phosphate => ADP + D-Fructose 1,6-bisphosphate + H+  (cytosol)
   Genes: WP_010294645.1 or WP_010296857.1

6. Fructose-bisphosphate aldolase (FBA), EC 4.1.2.13
   D-Fructose 1,6-bisphosphate <=> Dihydroxyacetone phosphate + Glyceraldehyde 3-phosphate  (cytosol)
   Genes: WP_010294309.1

7. Triose-phosphate isomerase (TPI), EC 5.3.1.1
   Dihydroxyacetone phosphate <=> Glyceraldehyde 3-phosphate  (cytosol)
   Genes: WP_010294249.1

8. Glyceraldehyde-3-phosphate dehydrogenase (GAPD), EC 1.2.1.59
   Glyceraldehyde 3-phosphate + Nicotinamide adenine dinucleotide + Phosphate <=> 3-Phospho-D-glyceroyl phosphate + H+ + Nicotinamide adenine dinucleotide - reduced  (cytosol)
   Genes: WP_010292093.1 or WP_010294251.1

9. Phosphoglycerate kinase (PGK), EC 2.7.2.3
   3-Phospho-D-glycerate + ATP <=> 3-Phospho-D-glyceroyl phosphate + ADP  (cytosol)
   Genes: WP_010294250.1

10. Fructose-bisphosphatase (FBP), EC 3.1.3.11
   D-Fructose 1,6-bisphosphate + H2O => D-Fructose 6-phosphate + Phosphate  (cytosol)
   Genes: WP_010293710.1

11. Glucose-6-phosphate isomerase (PGI), EC 5.3.1.9
   D-Glucose 6-phosphate <=> D-Fructose 6-phosphate  (cytosol)
   Genes: WP_010293515.1

12. Glycine-cleavage complex (GCCc), EC 1.8.1.4
   Nicotinamide adenine dinucleotide + Dihydrolipolprotein => H+ + Nicotinamide adenine dinucleotide - reduced + Lipoylprotein  (cytosol)
   Genes: WP_010293260.1 or (WP_010293260.1 and WP_010293261.1 and WP_010293262.1 and WP_010293263.1)

13. Phosphoglycerate mutase (PGM), EC 5.4.2.12
   D-Glycerate 2-phosphate <=> 3-Phospho-D-glycerate  (cytosol)
   Genes: WP_010291757.1 or WP_010294247.1 or WP_010295411.1

14. Glucose-6-phosphate phosphatase (G6PP), EC 3.1.3.9
   D-Glucose 6-phosphate + H2O => D-Glucose + Phosphate  (cytosol)
   Genes: WP_010292539.1

15. Hexokinase (D-glucose:ATP) (HEX1), EC 2.7.1.2
   ATP + D-Glucose => ADP + D-Glucose 6-phosphate + H+  (cytosol)